Pathway: Aminobenzoate degradation - Escherichia coli K-12 MDS42
KEGG pathway ecok00627
Organism: Escherichia coli K-12 MDS42 (Prokaryotes > Bacteria > Enterobacteria > Escherichia)
The steps and any description are KEGG's general ones. This genome's genes are matched to them by orthology.
Class: Metabolism > Xenobiotics biodegradation and metabolism

[Reactions]
Benzoyl phosphate => Benzoate. Benzoyl phosphate + H2O <=> Benzoate + Orthophosphate (R01421, EC 3.6.1.7). Catalysed by acylphosphatase: yccX (ECMDS42_0820).
Phenol => 4-Hydroxybenzoate. 4-Hydroxybenzoate <=> Phenol + CO2 (R01238, EC 4.1.1.61). Catalysed by flavin prenyltransferase: ubiX (ECMDS42_1882).
3-Hydroxy-5-oxohexanoate => 3-Hydroxy-5-oxohexanoyl-CoA. 3-Hydroxy-5-oxohexanoate + Acetyl-CoA <=> 3-Hydroxy-5-oxohexanoyl-CoA + Acetate (R07832, EC 2.8.3.8). Catalysed by acetate CoA/acetoacetate CoA-transferase alpha subunit: atoD (ECMDS42_1789); acetate CoA/acetoacetate CoA-transferase beta subunit: atoA (ECMDS42_1790); acetate CoA-transferase: ydiF (ECMDS42_1367).

[Compounds on the reference map, across all species]
Catechol; Anthranilate; Phenol; 4-Hydroxybenzoate; Benzoate; 2,3-Dihydroxybenzoate; 3,4-Dihydroxybenzoate; Benzaldehyde; Aniline; p-Benzoquinone; Benzoyl-CoA; Hydroquinone; 4-Aminobenzoate; 3-Hydroxyanthranilate; 4-Hydroxybenzaldehyde; 4-Hydroxy-3-methoxy-benzaldehyde; 4-Nitrophenol; Crotonoyl-CoA; 1,2,3-Trihydroxybenzene; (S)-3-Hydroxybutanoyl-CoA; Gallate; o-Methoxyphenol; (R)-Mandelate; (S)-Mandelate; 2-Aminophenol; alpha-Oxo-benzeneacetic acid; Phloroglucinol; 2-Maleylacetate; 4-Nitrocatechol; Anthraniloyl-CoA; 4-Hydroxyaniline; Hydroxylaminobenzene; Phenolic phosphate; Benzene-1,2,4-triol; 4-Hydroxybenzoyl-CoA; (S)-4-Hydroxymandelate; 4-Nitrophenyl phosphate; 4-Hydroxyphenylglyoxylate; 2-Pyrone-4,6-dicarboxylate; 2-Aminomuconate semialdehyde; (1E)-4-Oxobut-1-ene-1,2,4-tricarboxylate; 4-Carboxy-2-hydroxymuconate semialdehyde; 2-Amino-5-oxocyclohex-1-enecarbonyl-CoA; 3-O-Methylgallate; Benzoyl phosphate; Vanillyl alcohol; 4-Aminobenzenesulfonate; Terephthalate; Parathion; Aminoparathion; Paraoxon; Diethylthiophosphoric acid; Diethylphosphoric acid; Vanillate; 4-Carboxy-4'-sulfoazobenzene; 4-Sulfocatechol; 3-Sulfomuconate; 4-Sulfolactone; Dihydrophloroglucinol; Nitrobenzene; Nitrosobenzene; 2-Hydroxy-1,4-benzoquinone; (R)-Mandelamide; 1,4-Cyclohexanedione; Benzonitrile; Benzamide; Syringic acid; 3-Nitrophenol; 3-Hydroxyaminophenol; Aminohydroquinone; Phenylboronic acid; o-Nitrobenzoate; o-Hydroxylaminobenzoate; Cyclopropanecarboxylate; Cyclopropanecarboxyl-CoA; 3-Hydroxy-5-oxohexanoate; 3-Hydroxy-5-oxohexanoyl-CoA; Thiobenzamide; Thiobenzamide S-oxide; Thiobenzamide S,S-dioxide; 5-Carboxyvanillic acid; 4-Carboxy-2-hydroxy-6-methoxy-6-oxohexa-2,4-dienoate; 5,5'-Dehydrodivanillate; 2,2',3-Trihydroxy-3'-methoxy-5,5'-dicarboxybiphenyl; 4-[2-(5-Carboxy-2-hydroxy-3-methoxyphenyl)-2-oxoethylidene]-2-hydroxy-2-pentenedioate; 4-Aminocatechol; 4-Nitrobenzoate; 4-Hydroxylaminobenzoate

[Related pathways]
Benzoate degradation; Tryptophan metabolism
